AGORA2 Staphylococcus aureus M1462: Arginine and proline metabolism
Organism: Staphylococcus aureus M1462
25 reactions and 27 genes.

- 5-Deoxyadenosine + H2O -> 5-deoxyribose + Adenine in the cytosol. 5-deoxyadenosine nuclosidase, no gene assigned.
- N(2)-acetyl-L-ornithine + 2-Oxoglutarate <-> 2-acetamido-5-oxopentanoate + L-glutamate in the cytosol. acetylornithine transaminase (EC 2.6.1.11), encoded by 1158495.3.103_7.peg.
- N(2)-acetyl-L-ornithine + L-glutamate <-> N-acetyl-L-glutamate(2-) + Ornithine in the cytosol. ornithine transacetylase (EC 2.3.1.35), encoded by 1158495.3.1963_17.peg.
- N-acetyl-L-glutamate(2-) + ATP -> N-acetyl-L-gamma-glutamyl phosphate(3-) + ADP in the cytosol. acetylglutamate kinase (EC 2.7.2.8), encoded by 1158495.3.102_19_1.peg.
- Ornithine -> Ammonium + L-proline in the cytosol. ornithine cyclodeaminase (EC 4.3.1.12), encoded by 1158495.3.31.peg.
- NADP+ + L-proline <-> 1-Pyrroline-5-carboxylate + 2 H+ + NADPH in the cytosol. L-ProlineNADP+ 5-oxidoreductase (EC 1.5.1.2), encoded by U99_RS11785.
- NAD+ + L-proline -> 1-Pyrroline-5-carboxylate + 2 H+ + NADH in the cytosol. L-ProlineNAD+ 5-Oxidoreductase (EC 1.5.1.2, 1.5.99.8), encoded by U99_RS11785.
- FAD + L-proline -> 1-Pyrroline-5-carboxylate + FADH2 + H+ in the cytosol. Proline Dehydrogenase (EC 1.5.-.-, 1.5.99.8), encoded by U99_RS13020.
- 2-Oxoglutarate + Ornithine -> L-Glutamate 5-semialdehyde + L-glutamate in the cytosol. ornithine transaminase (EC 2.6.1.13), encoded by U99_RS04715.
- S-Adenosyl-L-methionine + H+ -> S-Adenosylmethioninamine + CO2 in the cytosol. Adenosylmethionine Decarboxylase (EC 4.1.1.50), no gene assigned.
- Allophanate + H2O + 3 H+ -> 2 CO2 + 2 Ammonium in the cytosol. allophanate hydrolase (EC 3.5.1.54), encoded by (U99_RS07580 or U99_RS12290) and (U99_RS07585 or U99_RS12285).
- 4-Guanidinobutanamide + H2O -> 4-Guanidinobutanoate + Ammonium in the cytosol. amidase (EC 3.5.1.4), encoded by U99_RS14125.
- H2O + 2-Phenylacetamide -> Ammonium + phenylacetate in the cytosol. amidase (EC 3.5.1.4), encoded by U99_RS14125.
- Acetamide + H2O -> Acetate + Ammonium in the cytosol. amidase (EC 3.5.1.4), encoded by U99_RS14125.
- Acrylamide + H2O -> acrylate + Ammonium in the cytosol. amidase (EC 3.5.1.4), encoded by U99_RS14125.
- L-arginine + H2O -> L-citrulline + Ammonium in the cytosol. Arginine deiminase (EC 3.5.3.6), encoded by U99_RS17150.
- L-arginine + H+ -> agmatinium(2+) + CO2 in the cytosol. arginine decarboxylase (EC 4.1.1.19), encoded by U99_RS06230.
- agmatinium(2+) + H2O -> Putrescine + Urea in the cytosol. agmatinase (EC 3.5.3.11), no gene assigned.
- H2O + 2 H+ + Urea -> CO2 + 2 Ammonium in the cytosol. urease (EC 3.5.1.5), encoded by (U99_RS15440 and U99_RS15450 and U99_RS15445) or (U99_RS15460 and U99_RS15455 and U99_RS15465 and U99_RS15470).
- ATP + CO2 + Ammonium <-> ADP + Carbamoyl phosphate + 2 H+ in the cytosol. Carbamate kinase (EC 2.7.2.2), encoded by U99_RS11205 or U99_RS17135.
- 2-Oxoglutarate + erythro-4-hydroxy-L-glutamate(1-) -> 4-hydroxy-2-oxoglutarate(2-) + L-glutamate in the cytosol. L-Erythro-4-Hydroxyglutamate:2-Oxoglutarate Aminotransferase (EC 2.6.1.1), encoded by U99_RS04330 or U99_RS14045.
- 5-Methylthioadenosine + H2O -> 5-Methylthio-D-ribose + Adenine in the cytosol. methylthioadenosine nucleosidase (EC 3.2.2.16), encoded by U99_RS12245 and U99_RS12245.
- L-arginine + H+ + NADPH + O2 -> H2O + NADP+ + N-(omega)-Hydroxyarginine in the cytosol. Nitric Oxide Synthase (Intermediate Forming) (EC 1.14.13.39), encoded by U99_RS13940.
- NADPH + 2 N-(omega)-Hydroxyarginine + 2 O2 -> 2 L-citrulline + 2 H2O + H+ + NADP+ + 2 Nitric oxide in the cytosol. N-(omega)-Hydroxyarginine,NADPH:oxygen oxidoreductase (nitric-oxide-forming) (EC 1.14.13.165), encoded by U99_RS13940.
- trans-4-hydroxy-L-proline + FAD <-> L-1-Pyrroline-3-hydroxy-5-carboxylate + FADH2 + H+ in the cytosol. Proline dehydrogenase (trans-4-Hydroxy-L-proline) (EC 1.5.99.8), encoded by U99_RS13020.

Genes: 1158495.3.102_19_1.peg, 1158495.3.103_7.peg, U99_RS07580, U99_RS12290, U99_RS07585, U99_RS12285, U99_RS14125, U99_RS17150, U99_RS06230, U99_RS11205, U99_RS17135, U99_RS04330, U99_RS14045, U99_RS12245, U99_RS13940, 1158495.3.31.peg, U99_RS04715, 1158495.3.1963_17.peg, U99_RS11785, U99_RS13020, U99_RS15440, U99_RS15450, U99_RS15445, U99_RS15460, U99_RS15455, U99_RS15465, U99_RS15470